One subsystem of Published model iTH366, a genome-scale metabolic model of an organism that the file does not name: 2 reactions and 1 gene.
The model file names no subsystems; reactions are grouped by the subsystem or pathway that their identifiers have in BiGG, VMH, KEGG or MetaCyc, so a group may be only a fragment of its pathway.

1. acetyl-CoA_C-acetyltransferase, EC 2.3.1.9
   2 Acetyl_CoA <-> Acetoacetyl_CoA + Coenzyme_A  (cytosol)
   Genes: PF14_0484

2. acetyl-CoA_C-acyltransferase, EC 2.3.1.9
   Acetoacetyl_CoA + Coenzyme_A -> 2 Acetyl_CoA  (cytosol)
   Genes: PF14_0484

Subsystem: Membrane Lipid Metabolism